limonene degradation IV (anaerobic) in an organism or community that the file does not name
Subsystem of Rectum.out.p_ctg.gfa.seq.fa.len.circular.fa.192 (ParkinsonLab/ChickenGIT_modeling), a genome-scale metabolic model of an organism or community that the file does not name. It holds 23 reactions and 2 genes.

1. 2,5-dioxopentanoate:NADP+ 5-oxidoreductase (rxn00196_c0), EC 1.2.1.26
   H2O + NADP + 2,5-Dioxopentanoate ⇌ 2 H+ + NADPH + 2-Oxoglutarate  (cytosol)
   Genes: Rectum_out_p_ctg_gfa_seq_fa_len_circular_154177_155604

2. Acetaldehyde:NAD+ oxidoreductase (rxn00506_c0), EC 1.2.1.3, 1.1.1.70
   H2O + NAD + Acetaldehyde → 2 H+ + NADH + Acetate  (cytosol)
   Genes: Rectum_out_p_ctg_gfa_seq_fa_len_circular_154168_155586

3. 3-aminopropanal:NAD+ oxidoreductase (rxn00653_c0), EC 1.2.1.3, 1.1.1.70
   2 H+ + NADH + beta-Alanine ⇌ H2O + NAD + 3-Aminopropanal  (cytosol)
   Genes: Rectum_out_p_ctg_gfa_seq_fa_len_circular_154168_155586

4. D-Glyceraldehyde:NAD+ oxidoreductase (rxn01286_c0), EC 1.2.1.3, 1.1.1.70
   H2O + NAD + D-Glyceraldehyde → 2 H+ + NADH + Glycerate  (cytosol)
   Genes: Rectum_out_p_ctg_gfa_seq_fa_len_circular_154168_155586

5. 4-Aminobutyraldehyde:NAD+ oxidoreductase (rxn01459_c0), EC 1.2.1.3, 1.1.1.70
   H2O + NADP + 4-Aminobutanal → 2 H+ + NADPH + GABA  (cytosol)
   Genes: Rectum_out_p_ctg_gfa_seq_fa_len_circular_154168_155586

6. 4-aminobutanal:NAD+ 1-oxidoreductase (rxn01851_c0), EC 1.2.1.3, 1.1.1.70
   H2O + NAD + 4-Aminobutanal → 2 H+ + NADH + GABA  (cytosol)
   Genes: Rectum_out_p_ctg_gfa_seq_fa_len_circular_154168_155586

7. Indole-3-acetaldehyde:NAD+ oxidoreductase (rxn01937_c0), EC 1.2.1.3, 1.1.1.70
   H2O + NAD + Indoleacetaldehyde ⇌ 2 H+ + NADH + Indoleacetate  (cytosol)
   Genes: Rectum_out_p_ctg_gfa_seq_fa_len_circular_154168_155586

8. 2-Propyn-1-al:NAD+ oxidoreductase (rxn02106_c0), EC 1.2.1.3, 1.1.1.70
   H2O + NAD + 2-Propyn-1-al ⇌ 2 H+ + NADH + Propynoate  (cytosol)
   Genes: Rectum_out_p_ctg_gfa_seq_fa_len_circular_154168_155586

9. D-Glucuronolactone:NAD+ oxidoreductase (rxn02122_c0), EC 1.2.1.3, 1.1.1.70
   2 H2O + NAD + Glucurone → 3 H+ + NADH + D-Glucarate  (cytosol)
   Genes: Rectum_out_p_ctg_gfa_seq_fa_len_circular_154168_155586

10. 4-Trimethylammoniobutanal:NAD+ 1-oxidoreductase (rxn02350_c0), EC 1.2.1.3, 1.1.1.70
   H2O + NAD + 4-Trimethylammoniobutanal ⇌ 2 H+ + NADH + gamma-butyrobetaine  (cytosol)
   Genes: Rectum_out_p_ctg_gfa_seq_fa_len_circular_154168_155586

11. 3,4-Dihydroxyphenylacetaldehyde:NAD+ oxidoreductase (rxn02364_c0), EC 1.2.1.3, 1.1.1.70
   H2O + NAD + Protocatechuatealdehyde ⇌ 2 H+ + NADH + Homoprotocatechuate  (cytosol)
   Genes: Rectum_out_p_ctg_gfa_seq_fa_len_circular_154168_155586

12. (S)-Methylmalonate semialdehyde:NAD+ oxidoreductase (rxn02729_c0), EC 1.2.1.3, 1.1.1.70
   H2O + NAD + 3-Oxo-2-methylpropanoate ⇌ 2 H+ + NADH + Methylmalonate  (cytosol)
   Genes: Rectum_out_p_ctg_gfa_seq_fa_len_circular_154168_155586

13. Imidazole acetaldehyde:NAD+ oxidoreductase (rxn02853_c0), EC 1.2.1.3, 1.1.1.70
   H2O + NAD + Imidazole acetaldehyde ⇌ 2 H+ + NADH + 4-Imidazoleacetate  (cytosol)
   Genes: Rectum_out_p_ctg_gfa_seq_fa_len_circular_154168_155586

14. 3alpha,7alpha-Dihydroxy-5beta-cholestan-26-al:NAD+ oxidoreductase (rxn03106_c0), EC 1.2.1.3, 1.1.1.70
   H2O + NAD + 3alpha,7alpha-Dihydroxy-5beta-cholestan-26-al ⇌ 2 H+ + NADH + 3alpha,7alpha-Dihydroxy-5beta-cholestanate  (cytosol)
   Genes: Rectum_out_p_ctg_gfa_seq_fa_len_circular_154168_155586

15. 3,4-Dihydroxymandelaldehyde:NAD+ oxidoreductase (rxn03335_c0), EC 1.2.1.3, 1.1.1.70
   H2O + NAD + 3,4-Dihydroxymandelaldehyde ⇌ 2 H+ + NADH + Dihydroxymandelic acid  (cytosol)
   Genes: Rectum_out_p_ctg_gfa_seq_fa_len_circular_154168_155586

16. 3-Methoxy-4-hydroxyphenylglycolaldehyde:NAD+ oxidoreductase (rxn03343_c0), EC 1.2.1.3, 1.1.1.70
   H2O + NAD + 3-Methoxy-4-hydroxyphenylglycolaldehyde ⇌ 2 H+ + NADH + Vanillylmandelic acid  (cytosol)
   Genes: Rectum_out_p_ctg_gfa_seq_fa_len_circular_154168_155586

17. 5-Hydroxyindoleacetaldehyde:NAD+ oxidoreductase (rxn03354_c0), EC 1.2.1.3, 1.1.1.70
   H2O + NAD + 5-Hydroxyindoleacetaldehyde ⇌ 2 H+ + NADH + 5-Hydroxyindoleacetate  (cytosol)
   Genes: Rectum_out_p_ctg_gfa_seq_fa_len_circular_154168_155586

18. N4-Acetylaminobutanal:NAD+ oxidoreductase (rxn03423_c0), EC 1.2.1.3, 1.1.1.70
   H2O + NAD + N4-Acetylaminobutanal ⇌ 2 H+ + NADH + 4-Acetamidobutanoate  (cytosol)
   Genes: Rectum_out_p_ctg_gfa_seq_fa_len_circular_154168_155586

19. Chloroacetaldehyde:NAD+ oxidoreductase (rxn03598_c0), EC 1.2.1.3, 1.1.1.70
   H2O + NAD + 2-Chloroethanal ⇌ 2 H+ + NADH + Chloroacetic acid  (cytosol)
   Genes: Rectum_out_p_ctg_gfa_seq_fa_len_circular_154168_155586

20. Aldehyde:NAD+ oxidoreductase (rxn04234_c0), EC 1.2.1.3, 1.1.1.70
   H2O + NAD + Perillaldehyde ⇌ 2 H+ + NADH + Perillic acid  (cytosol)
   Genes: Rectum_out_p_ctg_gfa_seq_fa_len_circular_154168_155586

21. 1-octanal dehydrogenase (NAD+) (rxn09975_c0), EC 1.2.1.3, 1.1.1.70
   H2O + NAD + octanal ⇌ 2 H+ + NADH + octanoate  (cytosol)
   Genes: Rectum_out_p_ctg_gfa_seq_fa_len_circular_154168_155586

22. fatty aldehyde dehydrogenase (rxn19124_c0), EC 1.2.1.3, 1.1.1.70
   H2O + NAD + 1-Octanal ⇌ 2 H+ + NADH + octanoate  (cytosol)
   Genes: Rectum_out_p_ctg_gfa_seq_fa_len_circular_154168_155586

23. 3-Butyn-1-al:NAD+ oxidoreductase (rxn33160_c0), EC 1.2.1.3, 1.1.1.70
   H2O + NAD + 3-Butyn-1-al ⇌ 2 H+ + NADH + 3-Butynoate  (cytosol)
   Genes: Rectum_out_p_ctg_gfa_seq_fa_len_circular_154168_155586

Genes: Rectum_out_p_ctg_gfa_seq_fa_len_circular_154177_155604, Rectum_out_p_ctg_gfa_seq_fa_len_circular_154168_155586